1496.6009.PATRIC.KEGGprot.bhi (csbl/cdifficile_diet_interactions): Histidine metabolism
Organism: an organism or community that the file does not name
14 reactions and 21 genes.
The model file names no subsystems; reactions are grouped by the subsystem or pathway that their identifiers have in BiGG, VMH, KEGG or MetaCyc, so a group may be only a fragment of its pathway.
Identifiers like cdc:CD196_1419 are KEGG genes, often of other species, which seem to stand in for this genome's matching genes.

reaction | equation | compartment | EC | gene rule | PMID
rxn19213_c: Phosphoribosyladenosine Triphosphate:Pyrophosphate Phosphoribosyltransferase | PRPP + ATP => Phosphoribosyl-ATP + PPi + H+ | cytosol | 2.4.2.17 | cdc:CD196_1419 or cdf:CD630_15480 | -
rxn19898_c: Phosphoribosyl-Atp Pyrophosphatase | H2O + Phosphoribosyl-ATP => Phosphoribosyl-AMP + PPi + 2 H+ | cytosol | 3.6.1.31 | cdf:CD630_15540 | -
rxn30697_c: 1-(5-phospho-D-ribosyl)-AMP 1,6-hydrolase | H2O + Phosphoribosyl-AMP <=> phosphoribosylformiminoaicar-phosphate | cytosol | 3.5.4.19 | cdf:CD630_15540 | -
rxn20608_c: 1-(5-Phosphoribosyl)-5-[(5-Phosphoribosylamino)Methylideneamino]Imidazole-4-Carboxamide Ketol-Isomerase | phosphoribosylformiminoaicar-phosphate <=> phosphoribulosylformimino-AICAR-phosphate | cytosol | 5.3.1.16 | cdf:CD630_15520 | -
rxn19830_c: GLUTAMIDOTRANS-RXN | phosphoribulosylformimino-AICAR-phosphate + L-Glutamine => D-erythro-imidazol-glycerol-phosphate + L-Glutamate + H+ + AICAR | cytosol | 2.4.2.-, 4.1.3.-, 4.3.2.10 | cdf:CD630_15510 or cdf:CD630_15530 | -
rxn38148_c: 5-Amino-2-oxopentanoate:2-oxoglutarate aminotransferase | imidazole acetol-phosphate + L-Glutamate <=> L-histidinol-phosphate + 2-Oxoglutarate | cytosol | 2.6.1.9 | cdf:CD630_15490 or tep:TepRe1_2041 or cdf:CD630_22000 | -
rxn30698_c: HISTIDPHOS-RXN | H2O + L-histidinol-phosphate => Phosphate + L-Histidinol | cytosol | 3.1.3.15 | pste:PSTEL_21570 or cdf:CD630_10690 or meku:HUW50_06775 or cdf:CD630_07370 or ert:EUR_24750 or cdf:CD630_21910 | -
rxn19896_c: Histidinol dehydrogenase | L-Histidinol + NAD <=> NADH + H+ + L-Histidinal | cytosol | 1.1.1.23 | cdf:CD630_15820 | -
rxn19892_c: Histidinal dehydrogenase | L-Histidinal + H2O + NAD <=> L-Histidine + NADH + 2 H+ | cytosol | 1.1.1.23 | cdf:CD630_15820 | -
rxn01641_c: 5-Formiminotetrahydrofolate:L-glutamate N-formiminotransferase | 5-Formiminotetrahydrofolate + L-Glutamate <=> N-Formimino-L-glutamate + Tetrahydrofolate | cytosol | 2.1.2.5 | bbau:AEM51_01765 | -
rxn30708_c: D-erythro-1-(Imidazol-4-yl)glycerol 3-phosphate hydro-lyase | D-erythro-imidazol-glycerol-phosphate => H2O + imidazole acetol-phosphate | cytosol | 4.2.1.19 | cdf:CD630_15500 | -
rxn32516_c: Imidazole acetaldehyde:NAD+ oxidoreductase | Imidazole acetaldehyde + H2O + NAD <=> 4-Imidazoleacetate + NADH + 2 H+ | cytosol | 1.2.1.3 | cdf:CD630_22060 | -
rxn01642_c: 4-imidazolone-5-propanoate amidohydrolase | 4-Imidazolone-5-propanoate + H2O => N-Formimino-L-glutamate | cytosol | 3.5.2.7 | abi:Aboo_1291 or tpk:JO40_03860 | -
rxn02085_c: 4,5-Dihydro-4-oxo-5-imidazolepropanoate hydro-lyase | 4-Imidazolone-5-propanoate <=> H2O + Urocanate | cytosol | 4.2.1.49 | - | -

Genes: cdc:CD196_1419, cdf:CD630_15480, cdf:CD630_15490, tep:TepRe1_2041, cdf:CD630_22000, cdf:CD630_15540, cdf:CD630_15820, cdf:CD630_15510, cdf:CD630_15530, pste:PSTEL_21570, cdf:CD630_10690, meku:HUW50_06775, cdf:CD630_07370, ert:EUR_24750, cdf:CD630_21910, cdf:CD630_15500, cdf:CD630_22060, bbau:AEM51_01765, cdf:CD630_15520, abi:Aboo_1291, tpk:JO40_03860